One subsystem of AGORA2 Lactobacillus gasseri CECT 5714, a genome-scale metabolic model of Lactobacillus gasseri CECT 5714, version 2.01: 6 reactions and 12 genes.
Reactions are grouped by the subsystem they have in other AGORA2 strains.

1. Hydroxymethylglutaryl CoA reductase (ir), EC 1.1.1.88
   2 proton + Hydroxymethylglutaryl-CoA + 2 Nicotinamide adenine dinucleotide - reduced => Coenzyme A + (R)-mevalonate + 2 Nicotinamide adenine dinucleotide  (cytoplasm)
   Genes: A131_RS04470

2. Mevalonate Kinase (ATP) Cytosol
   ATP + (R)-mevalonate => (R)-5-phosphonatomevalonate(3-) + ADP + proton  (cytoplasm)
   Genes: WP_035422696.1 or A131_RS00430 or WP_003656882.1 or A131_RS05525

3. Phosphomevalonate Kinase, Cytosol
   (R)-5-phosphonatomevalonate(3-) + ATP => (R)-5-Diphosphomevalonate + ADP  (cytoplasm)
   Genes: A131_RS00420 or WP_035422694.1

4. Diphosphomevalonate Decarboxylase, Cytosol
   (R)-5-Diphosphomevalonate + ATP => ADP + Carbon dioxide + Isopentenyl diphosphate + hydrogenphosphate  (cytoplasm)
   Genes: A131_RS00425 or WP_003647270.1

5. Isopentenyl-Diphosphate D-Isomerase, EC 5.3.3.2
   Isopentenyl diphosphate <=> Dimethylallyl diphosphate  (cytoplasm)
   Genes: A131_RS00415

6. Hydroxymethylglutaryl CoA synthase, EC 2.3.3.10
   Coenzyme A + proton + Hydroxymethylglutaryl-CoA <=> Acetoacetyl-CoA + Acetyl-CoA + Water  (cytoplasm)
   Genes: A131_RS04465 or WP_003646950.1

Genes: A131_RS00425, WP_003647270.1, A131_RS04470, A131_RS04465, WP_003646950.1, A131_RS00415, WP_035422696.1, A131_RS00430, WP_003656882.1, A131_RS05525, A131_RS00420, WP_035422694.1

Subsystem: Squalene and cholesterol synthesis